One subsystem of 252583.6 (emmamglass/ProbioticsAndWomensHealth), a genome-scale metabolic model of Vibrio ezurae: 6 reactions and 12 genes.
The model file names no subsystems; reactions are grouped by the subsystem or pathway that their identifiers have in BiGG, VMH, KEGG or MetaCyc, so a group may be only a fragment of its pathway.
Identifiers like blep:AL038_06875 are KEGG genes, often of other species, which seem to stand in for this genome's matching genes.

- NADP + Isocitrate → NADPH + CO2 + 2-Oxoglutarate in the cytosol. Isocitrate Dehydrogenase (Nadp+) (EC 1.1.1.42), encoded by blep:AL038_06875 or vbr:A6E01_05170.
- R-S-Cysteinylglycine + H2O ⇌ Glycine + R-S-Alanine in the cytosol. Cytosol Aminopeptidase (EC 3.4.11.1, 3.4.11.2, 3.4.11.23), encoded by vbr:A6E01_09935 or vas:GT360_07105 or vbr:A6E01_11320 or vbr:A6E01_10295 or nur:ATY38_14835 or tmai:FVE67_01885.
- Cys-Gly + H2O ⇌ Glycine + L-Cysteine in the cytosol. L-cysteinylglycine dipeptidase (EC 3.4.11.1, 3.4.11.2, 3.4.11.23), encoded by vbr:A6E01_09935 or vas:GT360_07105 or vbr:A6E01_11320 or vbr:A6E01_10295 or nur:ATY38_14835 or tmai:FVE67_01885.
- ATP + Glycine + gamma-Glutamylcysteine → ADP + Phosphate + GSH + H+ in the cytosol. Glutathione Synthase (EC 6.3.2.3), encoded by vsp:VS_II0075 or vbr:A6E01_11055.
- Oxidized glutathione + NADPH + H+ ⇌ NADP + 2 GSH in the cytosol. Glutathione Reductase (Nadph) (EC 1.6.4.2, 1.8.1.7), encoded by vbr:A6E01_00460.
- ATP + L-Glutamate + L-Cysteine → gamma-Glutamylcysteine + ADP + Phosphate + H+ in the cytosol. Gamma-Glutamylcysteine Synthetase (EC 6.3.2.2), encoded by vbr:A6E01_10705.

Genes: blep:AL038_06875, vbr:A6E01_05170, vbr:A6E01_09935, vas:GT360_07105, vbr:A6E01_11320, vbr:A6E01_10295, nur:ATY38_14835, tmai:FVE67_01885, vbr:A6E01_10705, vsp:VS_II0075, vbr:A6E01_11055, vbr:A6E01_00460

Subsystem: Glutathione metabolism